Alanine, aspartate and glutamate metabolism in Lentilactobacillus senioris DSM 24302 = JCM 17472
Subsystem of Lactobacillus senioris DSM 24302 = JCM 17472 (Tjmoutinho/Lactobacillus), a genome-scale metabolic model of Lentilactobacillus senioris DSM 24302 = JCM 17472. It holds 9 reactions and 12 genes.
The model file names no subsystems; reactions are grouped by the subsystem or pathway that their identifiers have in BiGG, VMH, KEGG or MetaCyc, so a group may be only a fragment of its pathway.

1. Succinate-semialdehyde:NADP+ oxidoreductase, EC 1.2.1.16, 1.2.1.79
   H2O + NADP + 4-Oxobutanoate -> NADPH + Succinate + 2 H+  (cytosol)
   Genes: 1423802_._3_._peg_._2242

2. Succinate-semialdehyde:NAD+ oxidoreductase, EC 1.2.1.16, 1.2.1.24
   H2O + NAD + 4-Oxobutanoate -> NADH + Succinate + 2 H+  (cytosol)
   Genes: 1423802_._3_._peg_._2242

3. Carbon-dioxide:ammonia ligase (ADP-forming,carbamate-phosphorylating), EC 6.3.4.16, 6.3.4.16-
   H2O + 2 ATP + CO2 + NH3 <-> 2 ADP + Phosphate + 3 H+ + Carbamoylphosphate  (cytosol)
   Genes: 1423802_._3_._peg_._2096 or 1423802_._3_._peg_._2097

4. L-Alanine:NAD+ oxidoreductase (deaminating), EC 1.4.1.1
   H2O + NAD + L-Alanine <-> NADH + NH3 + Pyruvate + H+  (cytosol)
   Genes: 1423802_._3_._peg_._1328

5. L-aspartate:L-glutamine amido-ligase (AMP-forming), EC 6.3.5.4
   H2O + ATP + L-Aspartate + L-Glutamine -> PPi + AMP + L-Glutamate + 2 H+ + L-Asparagine  (cytosol)
   Genes: 1423802_._3_._peg_._2189

6. L-Glutamate:ammonia ligase (ADP-forming), EC 6.3.1.2
   ATP + NH3 + L-Glutamate -> ADP + Phosphate + L-Glutamine + H+  (cytosol)
   Genes: 1423802_._3_._peg_._758 or 1423802_._3_._peg_._759 or 1423802_._3_._peg_._760

7. L-Aspartate:2-oxoglutarate aminotransferase, EC 2.6.1.1
   2-Oxoglutarate + L-Aspartate <-> L-Glutamate + Oxaloacetate  (cytosol)
   Genes: 1423802_._3_._peg_._1574 or 1423802_._3_._peg_._1575

8. L-Asparagine amidohydrolase, EC 3.5.1.1, 3.5.1.38
   H2O + L-Asparagine -> NH3 + L-Aspartate  (cytosol)
   Genes: 1423802_._3_._peg_._1156

9. L-Aspartate:ammonia ligase (AMP-forming), EC 6.3.1.1, 6.3.5.4
   ATP + NH3 + L-Aspartate -> PPi + AMP + 2 H+ + L-Asparagine  (cytosol)
   Genes: 1423802_._3_._peg_._1208

Genes: 1423802_._3_._peg_._2242, 1423802_._3_._peg_._2189, 1423802_._3_._peg_._1208, 1423802_._3_._peg_._758, 1423802_._3_._peg_._759, 1423802_._3_._peg_._760, 1423802_._3_._peg_._2096, 1423802_._3_._peg_._2097, 1423802_._3_._peg_._1328, 1423802_._3_._peg_._1574, 1423802_._3_._peg_._1575, 1423802_._3_._peg_._1156